Carbon fixation in photosynthetic organisms in Zobellia galactanivorans (strain DSM 12802 / CIP 106680 / NCIMB 13871 / Dsij)
Subsystem of Path2Models BMID000000140290, a genome-scale metabolic model of Zobellia galactanivorans (strain DSM 12802 / CIP 106680 / NCIMB 13871 / Dsij). It holds 19 reactions and 26 genes.
The model assigns no subsystems; reactions are grouped by the KEGG pathway of their KEGG reaction, so a group may be only a fragment of its pathway. Arrows are two-way because the pipeline did not curate directions.

1. D-fructose-1,6-bisphosphate D-glyceraldehyde-3-phosphate-lyase (glycerone-phosphate-forming) (MNXR2184_i), EC 4.1.2.13
   D-fructofuranose 1,6-bisphosphate(4-) <-> D-glyceraldehyde 3-phosphate + glycerone phosphate  (intracellular)
   Genes: zobellia_3865 or zobellia_764

2. D-glyceraldehyde-3-phosphate:NAD+ oxidoreductase (phosphorylating) (MNXR2549_i), EC 1.2.1.12, 1.2.1.13, 1.2.1.59
   H(+) + NADH(2-) + 3-phosphonato-D-glyceroyl phosphate(4-) <-> D-glyceraldehyde 3-phosphate + NAD(+) + phosphate  (intracellular)
   Genes: zobellia_3736 or zobellia_4637 or zobellia_712 or zobellia_9

3. D-glyceraldehyde-3-phosphate aldose-ketose-isomerase (MNXR5115_i), EC 5.3.1.1
   glycerone phosphate <-> D-glyceraldehyde 3-phosphate  (intracellular)
   Genes: zobellia_2780

4. Sedoheptulose-7-phosphate:D-glyceraldehyde-3-phosphate glycolaldehyde transferase (MNXR56324_i), EC 2.2.1.1
   sedoheptulose 7-phosphate(2-) + D-glyceraldehyde 3-phosphate <-> D-xylulose 5-phosphate(2-) + D-ribose 5-phosphate  (intracellular)
   Genes: zobellia_3018 or zobellia_3019

5. D-ribose-5-phosphate aldose-ketose-isomerase (MNXR55894_i), EC 5.3.1.20, 5.3.1.6
   D-ribulose 5-phosphate(2-) <-> D-ribose 5-phosphate  (intracellular)
   Genes: zobellia_1698 or zobellia_625

6. D-Ribulose-5-phosphate 3-epimerase (MNXR4653_i), EC 5.1.3.1
   D-xylulose 5-phosphate(2-) <-> D-ribulose 5-phosphate(2-)  (intracellular)
   Genes: zobellia_773

7. D-Fructose 6-phosphate:D-glyceraldehyde-3-phosphate glycolaldehyde transferase (MNXR35646_i), EC 2.2.1.1
   D-xylulose 5-phosphate(2-) + D-erythrose 4-phosphate(2-) <-> D-glyceraldehyde 3-phosphate + beta-D-fructofuranose 6-phosphate(2-)  (intracellular)
   Genes: zobellia_3018 or zobellia_3019

8. D-glyceraldehyde-3-phosphate:NADP+ oxidoreductase (phosphorylating) (MNXR2550_i), EC 1.2.1.13, 1.2.1.59
   H(+) + 3-phosphonato-D-glyceroyl phosphate(4-) + NADPH <-> NADP(+) + D-glyceraldehyde 3-phosphate + phosphate  (intracellular)
   Genes: zobellia_3736 or zobellia_4637 or zobellia_712 or zobellia_9

9. (S)-Malate:NADP+ oxidoreductase(oxaloacetate-decarboxylating) (MNXR3471_i), EC 1.1.1.38, 1.1.1.39, 1.1.1.40, 4.1.1.3
   CO(2) + pyruvate + NADPH <-> NADP(+) + (S)-malate  (intracellular)
   Genes: zobellia_2375

10. (S)-malate:NAD+ oxidoreductase (MNXR3464_i), EC 1.1.1.299, 1.1.1.37, 1.1.1.38
   H(+) + NADH(2-) + oxaloacetate <-> NAD(+) + (S)-malate  (intracellular)
   Genes: zobellia_2748

11. (S)-malate:NAD+ oxidoreductase (decarboxylating) (MNXR3470_i), EC 1.1.1.38, 1.1.1.39, 1.1.1.40, 4.1.1.3
   NAD(+) + (S)-malate <-> NADH(2-) + CO(2) + pyruvate  (intracellular)
   Genes: zobellia_2375

12. ATP:oxaloacetate carboxy-lyase (transphosphorylating;phosphoenolpyruvate-forming) (MNXR4383_i), EC 4.1.1.49
   CO(2) + ADP + phosphoenolpyruvate <-> ATP + oxaloacetate  (intracellular)
   Genes: zobellia_1311 or zobellia_1976 or zobellia_676

13. L-Aspartate:2-oxoglutarate aminotransferase (MNXR32641_i), EC 2.6.1.1
   oxaloacetate + L-glutamate <-> 2-oxoglutarate + L-aspartate(1-)  (intracellular)
   Genes: zobellia_705 or zobellia_756

14. L-Alanine:2-oxoglutarate aminotransferase (MNXR32635_i), EC 2.6.1.2
   pyruvate + L-glutamate <-> 2-oxoglutarate + L-alanine zwitterion  (intracellular)
   Genes: zobellia_2868 or zobellia_4533 or zobellia_705 or zobellia_756

15. phosphate:oxaloacetate carboxy-lyase (adding phosphate;phosphoenolpyruvate-forming) (MNXR4381_i), EC 4.1.1.31
   H(+) + oxaloacetate + phosphate <-> CO(2) + H2O + phosphoenolpyruvate  (intracellular)
   Genes: zobellia_676 or zobellia_1311 or zobellia_1976

16. (S)-malate:NADP+ oxidoreductase (MNXR3468_i), EC 1.1.1.299, 1.1.1.82
   H(+) + oxaloacetate + NADPH <-> NADP(+) + (S)-malate  (intracellular)
   Genes: zobellia_2748

17. D-Fructose-1,6-bisphosphate 1-phosphohydrolase (MNXR39683_i), EC 3.1.3.11
   H2O + D-fructofuranose 1,6-bisphosphate(4-) <-> beta-D-fructofuranose 6-phosphate(2-) + phosphate  (intracellular)
   Genes: zobellia_2116 or zobellia_2613 or zobellia_3735 or zobellia_3866

18. Sedoheptulose 1,7-bisphosphate D-glyceraldehyde-3-phosphate-lyase (MNXR2186_i), EC 4.1.2.-, 4.1.2.13
   D-erythrose 4-phosphate(2-) + glycerone phosphate <-> sedoheptulose 1,7-bisphosphate(4-)  (intracellular)
   Genes: zobellia_3865 or zobellia_764

19. ATP:3-phospho-D-glycerate 1-phosphotransferase (MNXR4189_i), EC 2.7.2.3
   3-phosphonato-D-glyceroyl phosphate(4-) + ADP <-> 3-phospho-D-glycerate + ATP  (intracellular)
   Genes: zobellia_1724

Genes: zobellia_3865, zobellia_764, zobellia_3736, zobellia_4637, zobellia_712, zobellia_9, zobellia_2780, zobellia_2116, zobellia_2613, zobellia_3735, zobellia_3866, zobellia_1724, zobellia_1311, zobellia_1976, zobellia_676, zobellia_2748, zobellia_3018, zobellia_3019, zobellia_1698, zobellia_625, zobellia_773, zobellia_705, zobellia_756, zobellia_2375, zobellia_2868, zobellia_4533